NT5048 (franciscozorrilla/melanie_screen_GEMs): Purine and Pyrimidine Biosynthesis
Organism: an organism or community that the file does not name
21 reactions and 24 genes.
The model file names no subsystems; reactions are grouped by the subsystem or pathway that their identifiers have in BiGG, VMH, KEGG or MetaCyc, so a group may be only a fragment of its pathway.

reaction | equation | compartment | EC | gene rule | PMID
ADSS: Adenylosuccinate synthase | L-Aspartate + GTP + IMP → N6-(1,2-Dicarboxyethyl)-AMP + GDP + 2 H+ + Phosphate | cytosol | 6.3.4.4 | NZ_CP070062_1_818 | -
ADSL1r: Adenylsuccinate lyase | N6-(1,2-Dicarboxyethyl)-AMP ⇌ AMP + Fumarate | cytosol | 4.3.2.2 | NZ_CP070062_1_574 | -
ADSL2r: Adenylosuccinate lyase | (S)-2-[5-Amino-1-(5-phospho-D-ribosyl)imidazole-4-carboxamido]succinate ⇌ 5-Amino-1-(5-Phospho-D-ribosyl)imidazole-4-carboxamide + Fumarate | cytosol | 4.3.2.2 | NZ_CP070062_1_574 | -
AICART: Phosphoribosylaminoimidazolecarboxamide formyltransferase | 10-Formyltetrahydrofolate + 5-Amino-1-(5-Phospho-D-ribosyl)imidazole-4-carboxamide ⇌ 5-Formamido-1-(5-phospho-D-ribosyl)imidazole-4-carboxamide + 5,6,7,8-Tetrahydrofolate | cytosol | 2.1.2.3 | NZ_CP070062_1_1141 | -
IMPC: IMP cyclohydrolase | H2O + IMP ⇌ 5-Formamido-1-(5-phospho-D-ribosyl)imidazole-4-carboxamide | cytosol | 3.5.4.10 | NZ_CP070062_1_1141 | -
GARFT: Phosphoribosylglycinamide formyltransferase | 10-Formyltetrahydrofolate + N1-(5-Phospho-D-ribosyl)glycinamide ⇌ N2-Formyl-N1-(5-phospho-D-ribosyl)glycinamide + H+ + 5,6,7,8-Tetrahydrofolate | cytosol | 2.1.2.2 | NZ_CP070062_1_2631 | -
PRFGS: Phosphoribosylformylglycinamidine synthase | ATP + N2-Formyl-N1-(5-phospho-D-ribosyl)glycinamide + L-Glutamine + H2O → ADP + 2-(Formamido)-N1-(5-phospho-D-ribosyl)acetamidine + L-Glutamate + H+ + Phosphate | cytosol | 6.3.5.3 | NZ_CP070062_1_831 | -
PRAIS: Phosphoribosylaminoimidazole synthase | ATP + 2-(Formamido)-N1-(5-phospho-D-ribosyl)acetamidine → ADP + 5-amino-1-(5-phospho-D-ribosyl)imidazole + 2 H+ + Phosphate | cytosol | 6.3.3.1 | NZ_CP070062_1_2630 | -
ASPCT: Aspartate carbamoyltransferase | L-Aspartate + Carbamoyl phosphate → N-Carbamoyl-L-aspartate + H+ + Phosphate | cytosol | 2.1.3.2 | NZ_CP070062_1_721 and NZ_CP070062_1_722 | -
DHORTS: Dihydroorotase | (S)-Dihydroorotate + H2O ⇌ N-Carbamoyl-L-aspartate + H+ | cytosol | 3.5.2.3 | NZ_CP070062_1_1771 or NZ_CP070062_1_2779 | -
CTPS2: CTP synthase (glutamine) | ATP + L-Glutamine + H2O + UTP → ADP + CTP + L-Glutamate + 2 H+ + Phosphate | cytosol | 6.3.4.2 | NZ_CP070062_1_967 | -
DHORD5: Dihydroorotic acid (menaquinone-8) | (S)-Dihydroorotate + Menaquinone 8 → Menaquinol 8 + Orotate | cytosol | - | NZ_CP070062_1_2623 | -
ORPT: Orotate phosphoribosyltransferase | Orotidine 5'-phosphate + Diphosphate ⇌ Orotate + 5-Phospho-alpha-D-ribose 1-diphosphate | cytosol | 2.4.2.10 | NZ_CP070062_1_2624 or NZ_CP070062_1_3118 | -
GLUPRT: Glutamine phosphoribosyldiphosphate amidotransferase | L-Glutamine + H2O + 5-Phospho-alpha-D-ribose 1-diphosphate → L-Glutamate + Diphosphate + 5-Phospho-beta-D-ribosylamine | cytosol | 2.4.2.14 | NZ_CP070062_1_575 | -
PRAGSr: Phosphoribosylglycinamide synthase | ATP + Glycine + 5-Phospho-beta-D-ribosylamine ⇌ ADP + N1-(5-Phospho-D-ribosyl)glycinamide + H+ + Phosphate | cytosol | 6.3.4.13 | NZ_CP070062_1_2632 | -
DHORDi: Dihydoorotic acid dehydrogenase  irreversible | (S)-Dihydroorotate + O2 → Hydrogen peroxide + Orotate | cytosol | 1.3.99.11 | NZ_CP070062_1_2622 and NZ_CP070062_1_2623 | -
IMPD: IMP dehydrogenase | H2O + IMP + NAD+ → H+ + NADH + Xanthosine 5'-phosphate | cytosol | 1.1.1.205 | NZ_CP070062_1_1620 or NZ_CP070062_1_315 or NZ_CP070062_1_694 | -
GMPS2: GMP synthase | ATP + L-Glutamine + H2O + Xanthosine 5'-phosphate → AMP + L-Glutamate + GMP + 2 H+ + Diphosphate | cytosol | 6.3.5.2 | NZ_CP070062_1_2095 | -
GK2: Guanylate kinase  GMPdATP | DATP + GMP ⇌ DADP + GDP | cytosol | 2.7.4.8 | NZ_CP070062_1_647 | -
OMPDC: Orotidine-5'-phosphate decarboxylase | H+ + Orotidine 5'-phosphate → CO2 + UMP | cytosol | 4.1.1.23 | NZ_CP070062_1_2621 | -
PRASCSi: Phosphoribosylaminoimidazolesuccinocarboxamide synthase | 5-amino-1-(5-phospho-D-ribosyl)imidazole-4-carboxylate + L-Aspartate + ATP → (S)-2-[5-Amino-1-(5-phospho-D-ribosyl)imidazole-4-carboxamido]succinate + ADP + H+ + Phosphate | cytosol | 6.3.2.6 | NZ_CP070062_1_1112 | -

Genes: NZ_CP070062_1_574, NZ_CP070062_1_818, NZ_CP070062_1_1141, NZ_CP070062_1_721, NZ_CP070062_1_722, NZ_CP070062_1_967, NZ_CP070062_1_2623, NZ_CP070062_1_2622, NZ_CP070062_1_1771, NZ_CP070062_1_2779, NZ_CP070062_1_2631, NZ_CP070062_1_647, NZ_CP070062_1_575, NZ_CP070062_1_2095, NZ_CP070062_1_1620, NZ_CP070062_1_315, NZ_CP070062_1_694, NZ_CP070062_1_2621, NZ_CP070062_1_2624, NZ_CP070062_1_3118, NZ_CP070062_1_2632, NZ_CP070062_1_2630, NZ_CP070062_1_1112, NZ_CP070062_1_831